Glycerophospholipid metabolism in an organism or community that the file does not name
Subsystem of CS_bin_19_pep (JianfengLiu1/Biohydrogen_GEMs_iMeta), a genome-scale metabolic model of an organism or community that the file does not name. It holds 40 reactions and 5 genes.
The model file names no subsystems; reactions are grouped by the subsystem or pathway that their identifiers have in BiGG, VMH, KEGG or MetaCyc, so a group may be only a fragment of its pathway.

reaction | equation | compartment | EC | gene rule | PMID
2-acyl-glycerophospho-ethanolamine acyltransferase (n-C12:0) | 2-Acyl-sn-glycero-3-phosphoethanolamine (n-C12:0) + ATP + Dodecanoate (n-C12:0) -> AMP + Phosphatidylethanolamine (didodecanoyl, n-C12:0) + Diphosphate | cytosol | - | CS_bin_19_GM001122 or CS_bin_19_GM001475 | -
2-acyl-glycerophospho-ethanolamine acyltransferase (n-C14:0) | 2-Acyl-sn-glycero-3-phosphoethanolamine (n-C14:0) + ATP + Tetradecanoate (n-C14:0) -> AMP + Phosphatidylethanolamine (ditetradecanoyl, n-C14:0) + Diphosphate | cytosol | - | CS_bin_19_GM001122 or CS_bin_19_GM001475 | -
2-acyl-glycerophospho-ethanolamine acyltransferase (n-C14:1) | 2-Acyl-sn-glycero-3-phosphoethanolamine (n-C14:1) + ATP + Tetradecenoate (n-C14:1) -> AMP + Phosphatidylethanolamine (ditetradec-7-enoyl, n-C14:1) + Diphosphate | cytosol | - | CS_bin_19_GM001122 or CS_bin_19_GM001475 | -
2-acyl-glycerophospho-ethanolamine acyltransferase (n-C16:0) | 2-Acyl-sn-glycero-3-phosphoethanolamine (n-C16:0) + ATP + Hexadecanoate (n-C16:0) -> AMP + Phosphatidylethanolamine (dihexadecanoyl, n-C16:0) + Diphosphate | cytosol | 2.3.1.40 | CS_bin_19_GM001122 or CS_bin_19_GM001475 | -
2-acyl-glycerophospho-ethanolamine acyltransferase (n-C16:1) | 2-Acyl-sn-glycero-3-phosphoethanolamine (n-C16:1) + ATP + Hexadecenoate (n-C16:1) -> AMP + Phosphatidylethanolamine (dihexadec-9enoyl, n-C16:1) + Diphosphate | cytosol | - | CS_bin_19_GM001122 or CS_bin_19_GM001475 | -
2-acyl-glycerophospho-ethanolamine acyltransferase (n-C18:0) | 2-Acyl-sn-glycero-3-phosphoethanolamine (n-C18:0) + ATP + Octadecanoate (n-C18:0) -> AMP + Phosphatidylethanolamine (dioctadecanoyl, n-C18:0) + Diphosphate | cytosol | 2.3.1.40 | CS_bin_19_GM001122 or CS_bin_19_GM001475 | -
2-acyl-glycerophospho-ethanolamine acyltransferase (n-C18:1) | 2-Acyl-sn-glycero-3-phosphoethanolamine (n-C18:1) + ATP + Octadecenoate (n-C18:1) -> AMP + Phosphatidylethanolamine (dioctadec-11-enoyl, n-C18:1) + Diphosphate | cytosol | - | CS_bin_19_GM001122 or CS_bin_19_GM001475 | -
2-acyl-glycerophospho-glycerol acyltransferase (n-C12:0) | 2-Acyl-sn-glycero-3-phosphoglycerol (n-C12:0) + ATP + Dodecanoate (n-C12:0) -> AMP + Phosphatidylglycerol (didodecanoyl, n-C12:0) + Diphosphate | cytosol | - | CS_bin_19_GM001122 or CS_bin_19_GM001475 | -
2-acyl-glycerophospho-glycerol acyltransferase (n-C14:0) | 2-Acyl-sn-glycero-3-phosphoglycerol (n-C14:0) + ATP + Tetradecanoate (n-C14:0) -> AMP + Phosphatidylglycerol (ditetradecanoyl, n-C14:0) + Diphosphate | cytosol | - | CS_bin_19_GM001122 or CS_bin_19_GM001475 | -
2-acyl-glycerophospho-glycerol acyltransferase (n-C14:1) | 2-Acyl-sn-glycero-3-phosphoglycerol (n-C14:1) + ATP + Tetradecenoate (n-C14:1) -> AMP + Phosphatidylglycerol (ditetradec-7-enoyl, n-C14:1) + Diphosphate | cytosol | - | CS_bin_19_GM001122 or CS_bin_19_GM001475 | -
2-acyl-glycerophospho-glycerol acyltransferase (n-C16:0) | 2-Acyl-sn-glycero-3-phosphoglycerol (n-C16:0) + ATP + Hexadecanoate (n-C16:0) -> AMP + Phosphatidylglycerol (dihexadecanoyl, n-C16:0) + Diphosphate | cytosol | - | CS_bin_19_GM001122 or CS_bin_19_GM001475 | -
Cardiolipin synthase (n-C16:0) | 2 Phosphatidylglycerol (dihexadecanoyl, n-C16:0) <-> Cardiolipin (tetrahexadecanoyl, n-C16:0) + Glycerol | cytosol | - | CS_bin_19_GM000592 | -
CLS | CDP-1,2-dihexadecanoylglycerol + Phosphatidylglycerol (dihexadecanoyl, n-C16:0) <-> Cardiolipin (tetrahexadecanoyl, n-C16:0) + CMP + H+ | cytosol | - | - | -
2-acyl-glycerophospho-glycerol acyltransferase (n-C16:1) | 2-Acyl-sn-glycero-3-phosphoglycerol (n-C16:1) + ATP + Hexadecenoate (n-C16:1) -> AMP + Phosphatidylglycerol (dihexadec-9-enoyl, n-C16:1) + Diphosphate | cytosol | - | CS_bin_19_GM001122 or CS_bin_19_GM001475 | -
2-acyl-glycerophospho-glycerol acyltransferase (n-C18:0) | 2-Acyl-sn-glycero-3-phosphoglycerol (n-C18:0) + ATP + Octadecanoate (n-C18:0) -> AMP + Phosphatidylglycerol (dioctadecanoyl, n-C18:0) + Diphosphate | cytosol | - | CS_bin_19_GM001122 or CS_bin_19_GM001475 | -
2-acyl-glycerophospho-glycerol acyltransferase (n-C18:1) | 2-Acyl-sn-glycero-3-phosphoglycerol (n-C18:1) + ATP + Octadecenoate (n-C18:1) -> AMP + Phosphatidylglycerol (dioctadec-11-enoyl, n-C18:1) + Diphosphate | cytosol | - | CS_bin_19_GM001122 or CS_bin_19_GM001475 | -
Diacylglycerol kinase (n-C12:0) | 1,2-Diacyl-sn-glycerol (didodecanoyl, n-C12:0) + ATP -> ADP + H+ + 1,2-didodecanoyl-sn-glycerol 3-phosphate | cytosol | - | - | -
CDP-diacylglycerol synthetase (n-C12:0) | CTP + H+ + 1,2-didodecanoyl-sn-glycerol 3-phosphate -> CDP-1,2-didodecanoylglycerol + Diphosphate | cytosol | 2.7.7.41 | CS_bin_19_GM000747 | -
Phosphatidylglycerol synthase (n-C12:0) | CDP-1,2-didodecanoylglycerol + Glycerol 3-phosphate -> CMP + H+ + Phosphatidylglycerophosphate (didodecanoyl, n-C12:0) | cytosol | 2.7.8.5 | - | -
Glycerol 3 phosphate dehydrogenase  NAD | Dihydroxyacetone phosphate + H+ + NADH <-> Glycerol 3-phosphate + NAD+ | cytosol | 1.1.1.8, 1.1.1.94 | CS_bin_19_GM000651 | -
Phosphatidylglycerol synthase (n-C16:0) | CDP-1,2-dihexadecanoylglycerol + Glycerol 3-phosphate -> CMP + H+ + Phosphatidylglycerophosphate (dihexadecanoyl, n-C16:0) | cytosol | 2.7.8.5 | - | -
Phosphatidylglycerol phosphate phosphatase (periplasm, n-C14:0) | H2O + Phosphatidylglycerophosphate (didodecanoyl, n-C12:0) -> Phosphatidylglycerol (didodecanoyl, n-C12:0) + Phosphate | periplasm | 3.1.3.27 | - | -
Cardiolipin synthase (periplasmic, n-C12:0) | 2 Phosphatidylglycerol (didodecanoyl, n-C12:0) <-> Cardiolipin (tetradodecanoyl, n-C12:0) + Glycerol | periplasm | - | - | -
Cardiolipin hydrolase (periplasm, n-C12:0) | Cardiolipin (tetradodecanoyl, n-C12:0) + H2O -> H+ + 1,2-didodecanoyl-sn-glycerol 3-phosphate + Phosphatidylglycerol (didodecanoyl, n-C12:0) | periplasm | - | - | -
Phosphatidate phosphatase (periplasmic, n-C12:0) | H2O + 1,2-didodecanoyl-sn-glycerol 3-phosphate -> 1,2-Diacyl-sn-glycerol (didodecanoyl, n-C12:0) + Phosphate | periplasm | - | - | -
Phospholipase A1 (phosphatidylglycerol, n-C12:0) (periplasm) | H2O + Phosphatidylglycerol (didodecanoyl, n-C12:0) -> 2-Acyl-sn-glycero-3-phosphoglycerol (n-C12:0) + Dodecanoate (n-C12:0) + H+ | periplasm | - | - | -
Phosphatidylglycerol phosphate phosphatase (periplasm, n-C16:0) | H2O + Phosphatidylglycerophosphate (dihexadecanoyl, n-C16:0) -> Phosphatidylglycerol (dihexadecanoyl, n-C16:0) + Phosphate | periplasm | 3.1.3.27 | - | -
Phospholipase A1 (phosphatidylglycerol, n-C16:0) (periplasm) | H2O + Phosphatidylglycerol (dihexadecanoyl, n-C16:0) -> 2-Acyl-sn-glycero-3-phosphoglycerol (n-C16:0) + H+ + Hexadecanoate (n-C16:0) | periplasm | - | - | -
Phospholipase A1 (phosphatidylethanolamine, n-C12:0) (periplasm) | H2O + Phosphatidylethanolamine (didodecanoyl, n-C12:0) -> 2-Acyl-sn-glycero-3-phosphoethanolamine (n-C12:0) + Dodecanoate (n-C12:0) + H+ | periplasm | - | - | -
Phospholipase A1 (phosphatidylethanolamine, n-C14:0) (periplasm) | H2O + Phosphatidylethanolamine (ditetradecanoyl, n-C14:0) -> 2-Acyl-sn-glycero-3-phosphoethanolamine (n-C14:0) + H+ + Tetradecanoate (n-C14:0) | periplasm | - | - | -
Phospholipase A1 (phosphatidylethanolamine, n-C14:1) (periplasm) | H2O + Phosphatidylethanolamine (ditetradec-7-enoyl, n-C14:1) -> 2-Acyl-sn-glycero-3-phosphoethanolamine (n-C14:1) + H+ + Tetradecenoate (n-C14:1) | periplasm | - | - | -
Phospholipase A1 (phosphatidylethanolamine, n-C16:0) (periplasm) | H2O + Phosphatidylethanolamine (dihexadecanoyl, n-C16:0) -> 2-Acyl-sn-glycero-3-phosphoethanolamine (n-C16:0) + H+ + Hexadecanoate (n-C16:0) | periplasm | 3.1.1.32 | - | -
Phospholipase A1 (phosphatidylethanolamine, n-C16:1) (periplasm) | H2O + Phosphatidylethanolamine (dihexadec-9enoyl, n-C16:1) -> 2-Acyl-sn-glycero-3-phosphoethanolamine (n-C16:1) + H+ + Hexadecenoate (n-C16:1) | periplasm | - | - | -
Phospholipase A1 (phosphatidylethanolamine, n-C18:0) (periplasm) | H2O + Phosphatidylethanolamine (dioctadecanoyl, n-C18:0) -> 2-Acyl-sn-glycero-3-phosphoethanolamine (n-C18:0) + H+ + Octadecanoate (n-C18:0) | periplasm | 3.1.1.32 | - | -
Phospholipase A1 (phosphatidylethanolamine, n-C18:1) (periplasm) | H2O + Phosphatidylethanolamine (dioctadec-11-enoyl, n-C18:1) -> 2-Acyl-sn-glycero-3-phosphoethanolamine (n-C18:1) + H+ + Octadecenoate (n-C18:1) | periplasm | - | - | -
Phospholipase A1 (phosphatidylglycerol, n-C14:0) (periplasm) | H2O + Phosphatidylglycerol (ditetradecanoyl, n-C14:0) -> 2-Acyl-sn-glycero-3-phosphoglycerol (n-C14:0) + H+ + Tetradecanoate (n-C14:0) | periplasm | - | - | -
Phospholipase A1 (phosphatidylglycerol, n-C14:1) (periplasm) | H2O + Phosphatidylglycerol (ditetradec-7-enoyl, n-C14:1) -> 2-Acyl-sn-glycero-3-phosphoglycerol (n-C14:1) + H+ + Tetradecenoate (n-C14:1) | periplasm | - | - | -
Phospholipase A1 (phosphatidylglycerol, n-C16:1) (periplasm) | H2O + Phosphatidylglycerol (dihexadec-9-enoyl, n-C16:1) -> 2-Acyl-sn-glycero-3-phosphoglycerol (n-C16:1) + H+ + Hexadecenoate (n-C16:1) | periplasm | - | - | -
Phospholipase A1 (phosphatidylglycerol, n-C18:0) (periplasm) | H2O + Phosphatidylglycerol (dioctadecanoyl, n-C18:0) -> 2-Acyl-sn-glycero-3-phosphoglycerol (n-C18:0) + H+ + Octadecanoate (n-C18:0) | periplasm | - | - | -
Phospholipase A1 (phosphatidylglycerol, n-C18:1) (periplasm) | H2O + Phosphatidylglycerol (dioctadec-11-enoyl, n-C18:1) -> 2-Acyl-sn-glycero-3-phosphoglycerol (n-C18:1) + H+ + Octadecenoate (n-C18:1) | periplasm | - | - | -

Genes: CS_bin_19_GM001122, CS_bin_19_GM001475, CS_bin_19_GM000592, CS_bin_19_GM000747, CS_bin_19_GM000651